Purine metabolism in an organism or community that the file does not name
Subsystem of Model Exported from COBRA Toolbox (emilpaulitz/PCM), a genome-scale metabolic model of an organism or community that the file does not name. It holds 56 reactions and 25 genes.

- (2S)-2-[5-amino-1-(5-O-phosphonato-beta-D-ribosyl)imidazole-4-carboxamido]succinate + 1.82533 prot_G00345 -> 5-amino-1-(5-phospho-D-ribosyl)imidazole-4-carboxamide + Fumarate in the chloroplast. 1-(5'-phosphoribosyl)-5-amino-4-(N-succinocarboxamide)-imidazole AMP-lyase (EC 4.3.2.2), encoded by ATSus_1_1G41520.
- (2S)-2-[5-amino-1-(5-O-phosphonato-beta-D-ribosyl)imidazole-4-carboxamido]succinate + 1.85419 prot_G01046 -> 5-amino-1-(5-phospho-D-ribosyl)imidazole-4-carboxamide + Fumarate in the chloroplast. 1-(5'-phosphoribosyl)-5-amino-4-(N-succinocarboxamide)-imidazole AMP-lyase (EC 4.3.2.2), encoded by ATSus_1_4G25750.
- Aspartate + Inosine 5-Monophosphate + Guanosine triphosphate + 2.22742 prot_G00926 -> Orthophosphate + 2 H+, proton + adenylo-succinate + Guanosine diphosphate in the chloroplast. IMP_L-Aspartate ligase (EC 6.3.4.4), encoded by ATSus_1_3G53190.
- Adenosine 5-monophosphate + H2O, water + H+, proton + 0.447505 prot_standard -> Inosine 5-Monophosphate + Ammonia in the chloroplast. AMP aminohydrolase (EC 3.5.4.17, 3.5.4.6), no gene assigned. Evidence and GPR from Uniprot or BRENDA
- H2O, water + Inosine 5-Monophosphate + 1.74832 prot_G00649 -> 5-Formamidoimidazole-4-carboxamide ribotide in the chloroplast. IMP 1,2-hydrolase (decyclizing) (EC 3.5.4.10), encoded by ATSus_1_2G34090.
- 5-Formamidoimidazole-4-carboxamide ribotide + 1.74832 prot_G00649 -> H2O, water + Inosine 5-Monophosphate in the chloroplast. IMP 1,2-hydrolase (decyclizing) (reversible) (EC 3.5.4.10), encoded by ATSus_1_2G34090.
- H2O, water + Adenosine 5-triphosphate + 0.447505 prot_standard -> Adenosine 5-monophosphate + Diphosphate, Pyrophosphate + H+, proton in the chloroplast. ATP pyrophosphohydrolase (EC 3.1.4.1, 3.6.1.8, 3.6.1.9), no gene assigned.
- Adenosine 5-monophosphate + Adenosine 5-triphosphate + 0.0174127 prot_G01319 -> 2 Adenosine 5-diphosphate in the chloroplast. ATP:AMP phosphotransferase (EC 2.7.4.3), encoded by ATSus_1_5G35520.
- 2 Adenosine 5-diphosphate + 0.0174127 prot_G01319 -> Adenosine 5-monophosphate + Adenosine 5-triphosphate in the chloroplast. ATP:AMP phosphotransferase (reversible) (EC 2.7.4.3), encoded by ATSus_1_5G35520.
- Adenosine 5-monophosphate + H2O, water + 0.447505 prot_standard -> Orthophosphate + Adenosine in the chloroplast. adenosine 5'-monophosphate phosphohydrolase (EC 3.1.3.5), no gene assigned. Evidence and GPR from Uniprot or BRENDA
- Adenosine 5-triphosphate + Adenosine + 0.447505 prot_standard -> Adenosine 5-monophosphate + Adenosine 5-diphosphate + H+, proton in the chloroplast. ATP:adenosine 5'-phosphotransferase (EC 2.7.1.20), no gene assigned. Evidence and GPR from Uniprot or BRENDA
- Adenosine 5-monophosphate + Diphosphate, Pyrophosphate + 0.0271564 prot_P31166 -> Adenine + 5-Phosphoribosyl 1-pyrophosphate in the chloroplast. AMP:diphosphate phospho-D-ribosyltransferase (EC 2.4.2.7), encoded by At1g27450.
- Adenine + 5-Phosphoribosyl 1-pyrophosphate + 0.785876 prot_P31166 -> Adenosine 5-monophosphate + Diphosphate, Pyrophosphate in the chloroplast. AMP:diphosphate phospho-D-ribosyltransferase (reversible) (EC 2.4.2.7), encoded by At1g27450.
- Diphosphate, Pyrophosphate + H+, proton + Guanosine diphosphate + 0.447505 prot_standard -> H2O, water + Guanosine 3',5'-bis(diphosphate) in the chloroplast. guanosine-3',5'-bis(diphosphate) 3'-diphosphohydrolase (reversible) (EC 3.1.7.2), no gene assigned. Evidence and GPR from Uniprot or BRENDA
- H2O, water + Guanosine triphosphate + 0.447505 prot_standard -> Orthophosphate + H+, proton + Guanosine diphosphate in the chloroplast. GTP phosphohydrolase (EC 3.6.1.5, 3.6.5.1, 3.6.5.2, 3.6.5.3), no gene assigned. Imported from aragem model, gpr from Uniprot
- Adenosine 5-diphosphate + 2 H+, proton + Guanosine diphosphate + 0.126103 prot_Q94JM2 -> Adenosine 5-triphosphate + GMP in the chloroplast. ATP:GMP phosphotransferase (reversible) (EC 2.7.4.8), encoded by At3g06200. Imported from aragem model, gpr from Uniprot
- Adenosine 5-triphosphate + Guanosine diphosphate + 0.00284732 prot_G01516 -> Adenosine 5-diphosphate + Guanosine triphosphate in the chloroplast. ATP:GDP phosphotransferase (EC 2.7.4.6), encoded by ATSus_1_5G61830.
- Adenosine 5-diphosphate + ITP + 0.00284732 prot_G01516 -> Adenosine 5-triphosphate + H+, proton + IDP in the chloroplast. ATP:IDP phosphotransferase (reversible) (EC 2.7.4.6), encoded by ATSus_1_5G61830.
- Adenosine 5-triphosphate + GMP + 0.126103 prot_Q94JM2 -> Adenosine 5-diphosphate + 2 H+, proton + Guanosine diphosphate in the chloroplast. ATP:GMP phosphotransferase (EC 2.7.4.8), encoded by At3g06200. Imported from aragem model, gpr from Uniprot
- Adenosine 5-diphosphate + Thioredoxin + 0.447505 prot_standard -> H2O, water + dADP + Thioredoxin disulfide in the chloroplast. 2'-deoxyadenosine 5'-diphosphate:oxidized-thioredoxin 2'-oxidoreductase (EC 1.17.4.1), no gene assigned. Evidence and GPR from Uniprot or BRENDA
- H2O, water + Guanosine 3',5'-bis(diphosphate) + 0.447505 prot_standard -> Diphosphate, Pyrophosphate + H+, proton + Guanosine diphosphate in the chloroplast. guanosine-3',5'-bis(diphosphate) 3'-diphosphohydrolase (EC 3.1.7.2), no gene assigned. Evidence and GPR from Uniprot or BRENDA
- Diphosphate, Pyrophosphate + Glutamate + 5-phospho-beta-D-ribosylaminium + 0.00689183 prot_G00586 -> H2O, water + Glutamine + 5-Phosphoribosyl 1-pyrophosphate in the chloroplast. 5-phosphoribosylamine:diphosphate phospho-alpha-D-ribosyltransferase (glutamate-amidating) (EC 2.4.2.14), encoded by ATSus_1_2G16630.
- H2O, water + ADP-ribose + 71.2824 prot_P93740 -> Adenosine 5-monophosphate + 4 H+, proton + D-Ribose 5-phosphate in the chloroplast. ADP-ribose ribophosphohydrolase (EC 3.6.1.13, 3.6.1.21, 3.6.1.53), encoded by At2g42070. Imported from aragem model, gpr from Uniprot
- Adenosine 5-triphosphate + 3 H+, proton + Adenosine 5-phosphosulfate + 0.165483 prot_Q43295 -> Adenosine 5-diphosphate + 3'-Phosphoadenylyl sulfate in the chloroplast. ATP:adenylylsulfate 3'-phosphotransferase (EC 2.7.1.25), encoded by At2g14750. Imported from aragem model, gpr from Uniprot
- Adenosine 5-triphosphate + 3 H+, proton + Adenosine 5-phosphosulfate + 0.17765 prot_O49196 -> Adenosine 5-diphosphate + 3'-Phosphoadenylyl sulfate in the chloroplast. ATP:adenylylsulfate 3'-phosphotransferase (EC 2.7.1.25), encoded by At4g39940. Imported from aragem model, gpr from Uniprot
- Adenosine 5-triphosphate + 3 H+, proton + Adenosine 5-phosphosulfate + 0.18925 prot_Q84JF0 -> Adenosine 5-diphosphate + 3'-Phosphoadenylyl sulfate in the chloroplast. ATP:adenylylsulfate 3'-phosphotransferase (EC 2.7.1.25), encoded by At5g67520. Imported from aragem model, gpr from Uniprot
- Adenosine 5-triphosphate + H+, proton + IDP + 0.00284732 prot_G01516 -> Adenosine 5-diphosphate + ITP in the chloroplast. ATP:IDP phosphotransferase (EC 2.7.4.6), encoded by ATSus_1_5G61830.
- 2 H+, proton + D-Ribose 5-phosphate + 0.0474518 prot_Q9SCY0 -> alpha-D-Ribose 1-phosphate in the chloroplast. D-Ribose 1,5-phosphomutase (reversible) (EC 5.4.2.2), encoded by At5g51820.
- alpha-D-Ribose 1-phosphate + 0.0474518 prot_Q9SCY0 -> 2 H+, proton + D-Ribose 5-phosphate in the chloroplast. D-Ribose 1,5-phosphomutase (EC 5.4.2.2), encoded by At5g51820.
- H2O, water + H+, proton + Inosine 5-Monophosphate + NAD+ + 0.447505 prot_standard -> NADH + Xanthosine 5'-phosphate in the chloroplast. IMP:NAD+ oxidoreductase (EC 1.1.1.205), no gene assigned. Evidence and GPR from Uniprot or BRENDA
- NADH + Xanthosine 5'-phosphate + 0.447505 prot_standard -> H2O, water + H+, proton + Inosine 5-Monophosphate + NAD+ in the chloroplast. IMP:NAD+ oxidoreductase (reversible) (EC 1.1.1.205), no gene assigned. Evidence and GPR from Uniprot or BRENDA
- H2O, water + ADP-ribose + 79.2917 prot_Q9SZ63 -> Adenosine 5-monophosphate + 4 H+, proton + D-Ribose 5-phosphate in the chloroplast. ADP-ribose ribophosphohydrolase (EC 3.6.1.13, 3.6.1.21, 3.6.1.53), encoded by At4g11980. Imported from aragem model, gpr from Uniprot
- Adenosine 5-triphosphate + H+, proton + Guanosine + 0.447505 prot_standard -> Adenosine 5-diphosphate + GMP in the chloroplast. ATP:guanosine 5'-phosphotransferase (EC 2.7.1.73), no gene assigned. Evidence and GPR from Uniprot or BRENDA
- H2O, water + GMP + 0.447505 prot_standard -> Orthophosphate + 2 H+, proton + Guanosine in the chloroplast. guanosine 5'-monophosphate phosphohydrolase (EC 3.1.3.5), no gene assigned. Evidence and GPR from Uniprot or BRENDA
- Adenosine 5-triphosphate + H+, proton + dGDP + 0.00342846 prot_O49203 -> Adenosine 5-diphosphate + dGTP in the chloroplast. ATP:dGDP phosphotransferase (EC 2.7.4.6), encoded by At4g11010.
- Adenosine 5-triphosphate + H+, proton + dGDP + 0.00343365 prot_Q8LAH8 -> Adenosine 5-diphosphate + dGTP in the chloroplast. ATP:dGDP phosphotransferase (EC 2.7.4.6), encoded by At4g23900.
- Adenosine 5-triphosphate + H+, proton + dGDP + 0.00340394 prot_O64903 -> Adenosine 5-diphosphate + dGTP in the chloroplast. ATP:dGDP phosphotransferase (EC 2.7.4.6), encoded by At5g63310.
- 3 H+, proton + Thioredoxin + Guanosine diphosphate + 0.447505 prot_standard -> H2O, water + Thioredoxin disulfide + dGDP in the chloroplast. 2'-deoxyguanosine 5'-diphosphate:oxidized-thioredoxin 2'-oxidoreductase (EC 1.17.4.1), no gene assigned. Evidence and GPR from Uniprot or BRENDA
- H2O, water + Glutamine + 5-Phosphoribosyl 1-pyrophosphate + 0.00689183 prot_G00586 -> Diphosphate, Pyrophosphate + Glutamate + 5-phospho-beta-D-ribosylaminium in the chloroplast. 5-phosphoribosylamine:diphosphate phospho-alpha-D-ribosyltransferase (glutamate-amidating) (reversible) (EC 2.4.2.14), encoded by ATSus_1_2G16630.
- Diphosphate, Pyrophosphate + Glutamate + 5-phospho-beta-D-ribosylaminium + 0.00679928 prot_G01169 -> H2O, water + Glutamine + 5-Phosphoribosyl 1-pyrophosphate in the chloroplast. 5-phosphoribosylamine:diphosphate phospho-alpha-D-ribosyltransferase (glutamate-amidating) (EC 2.4.2.14), encoded by ATSus_1_4G42090.
- H2O, water + Glutamine + 5-Phosphoribosyl 1-pyrophosphate + 0.00679928 prot_G01169 -> Diphosphate, Pyrophosphate + Glutamate + 5-phospho-beta-D-ribosylaminium in the chloroplast. 5-phosphoribosylamine:diphosphate phospho-alpha-D-ribosyltransferase (glutamate-amidating) (reversible) (EC 2.4.2.14), encoded by ATSus_1_4G42090.
- Diphosphate, Pyrophosphate + Glutamate + 5-phospho-beta-D-ribosylaminium + 0.00647396 prot_G01141 -> H2O, water + Glutamine + 5-Phosphoribosyl 1-pyrophosphate in the chloroplast. 5-phosphoribosylamine:diphosphate phospho-alpha-D-ribosyltransferase (glutamate-amidating) (EC 2.4.2.14), encoded by ATSus_1_4G46080.
- H2O, water + Glutamine + 5-Phosphoribosyl 1-pyrophosphate + 0.00647396 prot_G01141 -> Diphosphate, Pyrophosphate + Glutamate + 5-phospho-beta-D-ribosylaminium in the chloroplast. 5-phosphoribosylamine:diphosphate phospho-alpha-D-ribosyltransferase (glutamate-amidating) (reversible) (EC 2.4.2.14), encoded by ATSus_1_4G46080.
- H2O, water + Adenosine 5-triphosphate + Glutamine + Xanthosine 5'-phosphate + 0.447505 prot_standard -> Adenosine 5-monophosphate + Diphosphate, Pyrophosphate + Glutamate + 2 H+, proton + GMP in the chloroplast. xanthosine-5'-phosphate:L-glutamine amido-ligase (AMP-forming) (EC 6.3.5.2), no gene assigned. Evidence and GPR from Uniprot or BRENDA
- H+, proton + 5-amino-1-(5-phosphonato-D-ribosyl)imidazolium-4-carboxylate + 0.209747 prot_G00587 -> 5-Aminoimidazole ribonucleotide + CO2, carbon dioxide in the chloroplast. 1-(5-phospho-D-ribosyl)-5-amino-4-imidazolecarboxylate carboxy-lyase (EC 4.1.1.21), encoded by ATSus_1_2G36620.
- 5-Aminoimidazole ribonucleotide + CO2, carbon dioxide + 0.209747 prot_G00587 -> H+, proton + 5-amino-1-(5-phosphonato-D-ribosyl)imidazolium-4-carboxylate in the chloroplast. 1-(5-phospho-D-ribosyl)-5-amino-4-imidazolecarboxylate carboxy-lyase (reversible) (EC 4.1.1.21), encoded by ATSus_1_2G36620.
- H2O, water + ADP-ribose + 1.50063 prot_Q9SZ63 -> Adenosine 5-monophosphate + 2 H+, proton + alpha-D-Ribose 1-phosphate in the chloroplast. rxn01375 (EC 3.6.1.21), encoded by At4g11980. Imported from aragem model, gpr from Uniprot
- Adenosine 5-triphosphate + Xanthosine 5'-phosphate + Ammonia + 0.447505 prot_standard -> Adenosine 5-monophosphate + Diphosphate, Pyrophosphate + 2 H+, proton + GMP in the chloroplast. xanthosine-5'-phosphate:ammonia ligase (AMP-forming) (EC 6.3.5.2), no gene assigned. Evidence and GPR from Uniprot or BRENDA
- Adenosine 5-triphosphate + dADP + 0.00284732 prot_G01516 -> Adenosine 5-diphosphate + dATP in the chloroplast. ATP:dADP phosphotransferase (EC 2.7.4.6), encoded by ATSus_1_5G61830.
- Adenosine 5-triphosphate + Guanosine triphosphate + 0.174355 prot_Q9SYH1 -> Adenosine 5-monophosphate + Guanosine 3'-diphosphate 5'-triphosphate in the chloroplast. ATP:GTP 3'-diphosphotransferase (EC 2.7.6.5), encoded by At1g54130. Imported from aragem model, gpr from Uniprot
- Adenosine 5-triphosphate + Guanosine triphosphate + 0.172887 prot_Q9LVJ3 -> Adenosine 5-monophosphate + Guanosine 3'-diphosphate 5'-triphosphate in the chloroplast. ATP:GTP 3'-diphosphotransferase (EC 2.7.6.5), encoded by At3g14050. Imported from aragem model, gpr from Uniprot
- Adenosine 5-triphosphate + Guanosine triphosphate + 0.145621 prot_Q84R11 -> Adenosine 5-monophosphate + Guanosine 3'-diphosphate 5'-triphosphate in the chloroplast. ATP:GTP 3'-diphosphotransferase (EC 2.7.6.5), encoded by At3g17470. Imported from aragem model, gpr from Uniprot
- Adenosine 5-triphosphate + Guanosine triphosphate + 0.215857 prot_F4JHA2 -> Adenosine 5-monophosphate + Guanosine 3'-diphosphate 5'-triphosphate in the chloroplast. ATP:GTP 3'-diphosphotransferase (EC 2.7.6.5), encoded by At4g02260. Imported from aragem model, gpr from Uniprot
- Adenosine 5-triphosphate + Formate + 5-phosphoribosylglycineamide + 0.447505 prot_standard -> Adenosine 5-diphosphate + Orthophosphate + H+, proton + 5-phosphoribosyl-formylglycinamide in the chloroplast. formate:N1-(5-phospho-beta-D-ribosyl)glycinamide ligase (ADP-forming) (EC 6.3.1.21), no gene assigned. Evidence and GPR from Uniprot or BRENDA
- adenylo-succinate + 1.82533 prot_G00345 -> Adenosine 5-monophosphate + Fumarate in the chloroplast. N6-(1,2-dicarboxyethyl)AMP AMP-lyase (fumarate-forming) (EC 4.3.2.2), encoded by ATSus_1_1G41520.
- adenylo-succinate + 1.85419 prot_G01046 -> Adenosine 5-monophosphate + Fumarate in the chloroplast. N6-(1,2-dicarboxyethyl)AMP AMP-lyase (fumarate-forming) (EC 4.3.2.2), encoded by ATSus_1_4G25750.

Genes: ATSus_1_3G53190, ATSus_1_5G35520, At1g27450, ATSus_1_5G61830, At3g06200, At1g54130, At3g14050, At3g17470, At4g02260, At2g14750, At4g39940, At5g67520, At2g42070, At4g11980, At5g51820, ATSus_1_2G16630, ATSus_1_4G42090, ATSus_1_4G46080, ATSus_1_1G41520, ATSus_1_4G25750, ATSus_1_2G34090, At4g11010, At4g23900, At5g63310, ATSus_1_2G36620